Pathway: Vitamin B6 metabolism - Riemerella anatipestifer RA-GD
KEGG pathway rar00750
Organism: Riemerella anatipestifer RA-GD (Prokaryotes > Bacteria > Bacteroidota > Riemerella)
Projected from a reference pathway through KEGG orthologs, so not all of it need apply to this organism.
Class: Metabolism > Metabolism of cofactors and vitamins

## Reactions
- 2-Oxo-3-hydroxy-4-phosphobutanoate <=> O-Phospho-4-hydroxy-L-threonine. O-Phospho-4-hydroxy-L-threonine + 2-Oxoglutarate <=> 2-Oxo-3-hydroxy-4-phosphobutanoate + L-Glutamate (R05085, EC 2.6.1.52). Catalysed by phosphoserine aminotransferase: RIA_2144.
- 3-Amino-2-oxopropyl phosphate => Pyridoxine phosphate. 3-Amino-2-oxopropyl phosphate + 1-Deoxy-D-xylulose 5-phosphate <=> Pyridoxine phosphate + Orthophosphate + 2 H2O (R05838, EC 2.6.99.2). Catalysed by pyridoxine 5-phosphate synthase: RIA_1685.
- Pyridoxine phosphate => Pyridoxal phosphate. Pyridoxine phosphate + Oxygen <=> Hydrogen peroxide + Pyridoxal phosphate (R00278, EC 1.4.3.5). Catalysed by pyridoxamine 5'-phosphate oxidase: RIA_1731.
- Pyridoxine <=> Pyridoxal. Pyridoxine + Oxygen <=> Pyridoxal + Hydrogen peroxide (R01711, EC 1.4.3.5). Catalysed by pyridoxamine 5'-phosphate oxidase: RIA_1731.
- Pyridoxamine phosphate => Pyridoxal phosphate. Pyridoxamine phosphate + H2O + Oxygen <=> Pyridoxal phosphate + Ammonia + Hydrogen peroxide (R00277, EC 1.4.3.5). Catalysed by pyridoxamine 5'-phosphate oxidase: RIA_1731.
- Pyridoxamine <=> Pyridoxal. Pyridoxamine + H2O + Oxygen <=> Pyridoxal + Ammonia + Hydrogen peroxide (R01710, EC 1.4.3.5). Catalysed by pyridoxamine 5'-phosphate oxidase: RIA_1731.
